One subsystem of B. uniformis ATCC 8492 (complicatedZ/CGP), a genome-scale metabolic model of an organism or community that the file does not name: 14 reactions and 19 genes.
The model file names no subsystems; reactions are grouped by the subsystem or pathway that their identifiers have in BiGG, VMH, KEGG or MetaCyc, so a group may be only a fragment of its pathway.

1. acetyl-CoA:L-serine O-acetyltransferase, EC 2.3.1.30
   Acetyl-CoA + L-Serine -> CoA + O-Acetyl-L-serine  (cytosol)
   Genes: FBBAKNMD_00759 or FBBAKNMD_01734

2. O3-acetyl-L-serine:hydrogen-sulfide 2-amino-2-carboxyethyltransferase, EC 2.5.1.47, 2.5.1.65
   H2S + O-Acetyl-L-serine -> Acetate + L-Cysteine  (cytosol)
   Genes: FBBAKNMD_02527 or FBBAKNMD_00758

3. L-Cysteine:2-oxoglutarate aminotransferase, EC 2.6.1.1, 2.6.1.3
   2-Oxoglutarate + L-Cysteine <-> L-Glutamate + Mercaptopyruvate  (cytosol)
   Genes: FBBAKNMD_03505 or FBBAKNMD_01026 or FBBAKNMD_03454 or FBBAKNMD_03504

4. O-Succinyl-L-homoserine succinate-lyase (adding cysteine), EC 2.5.1.48, 4.2.99.9
   L-Cysteine + O-Succinyl-L-homoserine <-> Succinate + H+ + (2R)-2-azaniumyl-4-{[(2R)-2-azaniumyl-2-carboxylatoethyl]sulfanyl}butanoate  (cytosol)
   Genes: FBBAKNMD_02702 or FBBAKNMD_02157

5. Methylthioadenosine methylthioribohydrolase, EC 3.2.2.16, 3.2.2.9
   H2O + 5-Methylthioadenosine <-> Adenine + 5-Methylthio-D-ribose  (cytosol)
   Genes: (FBBAKNMD_00667 or FBBAKNMD_02652) and (FBBAKNMD_00667 or FBBAKNMD_02652)

6. S-Adenosyl-L-homocysteine homocysteinylribohydrolase, EC 3.2.2.9
   H2O + S-Adenosyl-homocysteine <-> Adenine + S-Ribosylhomocysteine  (cytosol)
   Genes: FBBAKNMD_00667 or FBBAKNMD_02652

7. O-acetyl-L-homoserine:hydrogen sulfide S-(3-amino-3-carboxypropyl)transferase, EC 2.5.1.49, 4.2.99.10
   H2S + O-Acetyl-L-homoserine -> Acetate + Homocysteine  (cytosol)
   Genes: FBBAKNMD_02702 or FBBAKNMD_02157

8. 5-Methyltetrahydrofolate:L-homocysteine S-methyltransferase, EC 2.1.1.13
   Homocysteine + 5-Methyltetrahydrofolate <-> L-Methionine + Tetrahydrofolate  (cytosol)
   Genes: FBBAKNMD_02408 or FBBAKNMD_00357

9. ATP:L-methionine S-adenosyltransferase, EC 2.5.1.6
   H2O + ATP + L-Methionine -> Phosphate + PPi + S-Adenosyl-L-methionine + H+  (cytosol)
   Genes: FBBAKNMD_03228

10. L-methionine:oxidized-thioredoxin S-oxidoreductase, EC 1.8.4.13, 1.8.4.14
   H2O + L-Methionine + trdox <-> L-Methionine S-oxide + trdrd  (cytosol)
   Genes: FBBAKNMD_03674 or FBBAKNMD_02273

11. O-acetyl-L-homoserine acetate-lyase (L-homocysteine forming)
   H2S2O3 + O-Acetyl-L-homoserine + trdrd -> Acetate + H+ + Sulfite + Homocysteine + trdox  (cytosol)
   Genes: FBBAKNMD_02702 or FBBAKNMD_02157

12. Succinyl-CoA:L-homoserine O-succinyltransferase, EC 2.3.1.46
   Succinyl-CoA + L-Homoserine -> CoA + O-Succinyl-L-homoserine  (cytosol)
   Genes: FBBAKNMD_01469

13. O4-succinyl-L-homoserine:hydrogen sulfide S-(3-amino-3-carboxypropyl)transferase, EC 2.5.1.-, 2.5.1.48
   H2S + O-Succinyl-L-homoserine -> Succinate + Homocysteine  (cytosol)
   Genes: FBBAKNMD_02702 or FBBAKNMD_02157

14. 3-Sulfino-L-alanine 4-carboxy-lyase, EC 4.1.1.12
   H+ + 3-Sulfinoalanine <-> L-Alanine + Sulfur dioxide  (cytosol)
   Genes: FBBAKNMD_02444

Subsystem: Cysteine and methionine metabolism